Burkholderia_xenovorans_LB400_SEED_model (yw595/SEED): Reactions with no subsystem (part 7 of 8)
Organism: Paraburkholderia xenovorans LB400
742 reactions and 749 genes.

- (S)-3-Hydroxyhexadecanoyl-CoA <=> H2O + (2E)-Hexadecenoyl-CoA in the cytosol. (S)-3-Hydroxyhexadecanoyl-CoA hydro-lyase (EC 4.2.1.17), encoded by (peg.2051) or (peg.2422) or (peg.2735) or (peg.3519) or (peg.3611) or (peg.4101) or (peg.4294) or (peg.4321) or (peg.4330) or (peg.4339) or (peg.4341) or (peg.4875) or (peg.5754) or (peg.6492) or (peg.6894) or (peg.7174) or (peg.7376) or (peg.7378) or (peg.7644) or (peg.7993) or (peg.8154) or (peg.8193).
- NADH + H+ + (2E)-Hexadecenoyl-CoA => NAD + Palmitoyl-CoA in the cytosol. acyl-CoA dehydrogenase (hexadecanoyl-CoA) (EC 1.3.99.3), encoded by (peg.1639) or (peg.2729) or (peg.2734) or (peg.2746) or (peg.3613) or (peg.3693) or (peg.4393) or (peg.4488) or (peg.4494) or (peg.5756) or (peg.6143) or (peg.6148) or (peg.6522) or (peg.7146) or (peg.7326) or (peg.7633) or (peg.7647) or (peg.8153) or (peg.8155) or (peg.8168) or (peg.8651).
- H2O [cytosol] + ATP [cytosol] + Xylose [extracellular] => ADP [cytosol] + Phosphate [cytosol] + H+ [cytosol] + Xylose [cytosol]. D-Xylose-ABC transport, encoded by peg.794 and peg.795 and peg.796.
- H2O [cytosol] + ATP [cytosol] + Gly-Leu [extracellular] => ADP [cytosol] + Phosphate [cytosol] + Gly-Leu [cytosol]. Gly-Leu ABC transporters (EC 3.A.1.5.-), encoded by (peg.1923) or (peg.1924) or (peg.1925) or (peg.1926) or (peg.1927) or (peg.1928) or (peg.4050) or (peg.4402) or (peg.4403) or (peg.5025) or (peg.7153) or (peg.8444) or (peg.8445) or (peg.8446) or (peg.8447) or (peg.8448).
- H2O [cytosol] + ATP [cytosol] + L-Aspartate [extracellular] => ADP [cytosol] + Phosphate [cytosol] + L-Aspartate [cytosol] + H+ [cytosol]. L-Aspartate-ABC transport (EC 3.6.3.21), encoded by peg.5269 and peg.5270 and peg.5271 and peg.5272.
- NADH + O2 + 2 H+ + 3-Methylsalicylate => H2O + NAD + CO2 + 3-Methylcatechol in the cytosol. salicylate,NADH:oxygen oxidoreductase (EC 1.14.13.1), encoded by (peg.4307) or (peg.4390).
- H2O + Benzamide => NH3 + Benzoate in the cytosol. Acylamide aminohydrolase (EC 3.5.1.4), encoded by peg.4667.
- FAD + Butyryl-CoA <=> Crotonyl-CoA + FADH2 in the cytosol. Butanoyl-CoA:oxygen 2-oxidoreductase (EC 1.3.3.6), encoded by (peg.7146) or (peg.8651).
- H2O [cytosol] + ATP [cytosol] + Pb [cytosol] => ADP [cytosol] + Phosphate [cytosol] + H+ [cytosol] + Pb [extracellular]. Lead (Pb+2) ABC transporter, encoded by (peg.3896) or (peg.7054) or (peg.7734).
- H+ + Malonate => CO2 + Acetate in the cytosol. malonate decarboxylase (EC 4.1.1.88, 4.1.1.89), encoded by peg.3739 and peg.3740 and peg.3741 and peg.3742 and peg.3743 and peg.3744 and peg.3745.
- H+ [extracellular] + Adenosine [extracellular] <=> H+ [cytosol] + Adenosine [cytosol]. ADNt2r, encoded by peg.8431.
- Co2+ [extracellular] => Co2+ [cytosol]. cobalt transport in/out via permease (no H+), encoded by peg.6329.
- NADH + O2 + 2 H+ + SALC => H2O + NAD + CO2 + Catechol in the cytosol. salicylate,NADH:oxygen oxidoreductase (1-hydroxylating, (EC 1.14.13.1), encoded by (peg.4307) or (peg.4390).
- H2O [cytosol] + ATP [cytosol] + ala-L-asp-L [extracellular] => ADP [cytosol] + Phosphate [cytosol] + H+ [cytosol] + ala-L-asp-L [cytosol]. Dipeptide transport via ABC system (ala-asp) (EC 3.6.3.23, 3.A.1.5.-), encoded by (peg.1923) or (peg.1924) or (peg.1925) or (peg.1926) or (peg.1927) or (peg.1928) or (peg.4050) or (peg.4402) or (peg.4403) or (peg.5025) or (peg.7153) or (peg.8444) or (peg.8445) or (peg.8446) or (peg.8447) or (peg.8448).
- H2O + Cyanate => Carbamate in the cytosol. carbamate hydro-lyase (EC 4.2.1.104), encoded by (peg.3652) or (peg.6626).
- 2 H+ + Carbamate <=> CO2 + NH3 in the cytosol. carbamate hydro-lyase (EC 4.2.1.104), spontaneous (no gene).
- H2O + Acetamide => NH3 + Acetate in the cytosol. Acetamide amidohydrolase (EC 3.5.1.4), encoded by peg.4667.
- H2O [extracellular] + D-Glucose [extracellular] + Ubiquinone-8 [cytosol] => H+ [extracellular] + GLCN [extracellular] + Ubiquinol-8 [cytosol]. Glucose dehydrogenase (ubiquinone-8 as acceptor), encoded by (peg.4426) or (peg.5643).
- ATP + CoA + H+ + fa6 => PPi + AMP + fa6coa in the cytosol. FACOAL160(ISO) (EC 6.2.1.3), encoded by (peg.2054) or (peg.2058) or (peg.2227) or (peg.2732) or (peg.2737) or (peg.2738) or (peg.2747) or (peg.3345) or (peg.3502) or (peg.3525) or (peg.3610) or (peg.3697) or (peg.4291) or (peg.4296) or (peg.4322) or (peg.469) or (peg.5111) or (peg.553) or (peg.5983 and peg.5984) or (peg.6139) or (peg.6157) or (peg.6169) or (peg.6412) or (peg.7651) or (peg.8058) or (peg.8092) or (peg.8107) or (peg.8143) or (peg.8394) or (peg.924) or (peg.964).
- 3 H2O + 7,8-Dihydroneopterin 3'-triphosphate => 3 Phosphate + 3 H+ + Dihydroneopterin in the cytosol. 2-Amino-4-hydroxy-6-(erythro-1,2,3-trihydroxypropyl) (EC 3.1.3.1), encoded by peg.6551.
- H+ [extracellular] + chromate [cytosol] <=> H+ [cytosol] + chromate [extracellular]. chromate transport out via proton antiport (EC 2.A.51.-.-), encoded by (peg.166) or (peg.385) or (peg.386) or (peg.4071) or (peg.4284) or (peg.6190) or (peg.6386 and peg.6387).
- H2O [cytosol] + ATP [cytosol] + Maltohexaose [extracellular] => ADP [cytosol] + Phosphate [cytosol] + H+ [cytosol] + Maltohexaose [cytosol]. maltohexaose transport via ABC system, encoded by peg.4062.
- H2O [cytosol] + ATP [cytosol] + L-Proline [extracellular] => ADP [cytosol] + Phosphate [cytosol] + H+ [cytosol] + L-Proline [cytosol]. L-Proline-ABC transport (EC 3.6.3.22), encoded by (peg.1672) or (peg.1676) or (peg.2236) or (peg.2237) or (peg.2240) or (peg.3951) or (peg.8516).
- H2O [cytosol] + ATP [cytosol] + Maltose [extracellular] => ADP [cytosol] + Phosphate [cytosol] + H+ [cytosol] + Maltose [cytosol]. Maltose-ABC transport (EC 3.6.3.18, 3.6.3.19, 3.A.1.1.-), encoded by peg.4062.
- H2O [cytosol] + ATP [cytosol] + Gly-Phe [extracellular] => ADP [cytosol] + Phosphate [cytosol] + Gly-Phe [cytosol]. Gly-Phe ABC transporters (EC 3.A.1.5.-), encoded by (peg.1923) or (peg.1924) or (peg.1925) or (peg.1926) or (peg.1927) or (peg.1928) or (peg.4050) or (peg.4402) or (peg.4403) or (peg.5025) or (peg.7153) or (peg.8444) or (peg.8445) or (peg.8446) or (peg.8447) or (peg.8448).
- H+ [extracellular] + L-Malate [extracellular] <=> H+ [cytosol] + L-Malate [cytosol]. L-malate transport in via proton symport (EC 2.A.56.-.-), encoded by (peg.185) or (peg.5302) or (peg.7210).
- H2O [cytosol] + ATP [cytosol] + Thiamin [extracellular] => ADP [cytosol] + Phosphate [cytosol] + H+ [cytosol] + Thiamin [cytosol]. Thiamin-ABC transport (EC 7.6.2.p), encoded by peg.7208.
- ATP + Thiamin <=> ADP + Thiamine phosphate in the cytosol. ATP:thiamine phosphotransferase (EC 2.7.1.89), encoded by GAPFILLING.
- H2O + AppppA => 2 ADP in the cytosol. P1,P4-Bis(5'-nucleosyl)-tetraphosphate nucleotidebisphosphohydrolase (EC 3.6.1.41), encoded by peg.7606.
- (S)-3-Hydroxydodecanoyl-CoA <=> H2O + (2E)-Dodecenoyl-CoA in the cytosol. (S)-3-Hydroxydodecanoyl-CoA hydro-lyase (EC 4.2.1.17), encoded by (peg.2051) or (peg.2422) or (peg.2735) or (peg.3519) or (peg.3611) or (peg.4101) or (peg.4294) or (peg.4321) or (peg.4330) or (peg.4339) or (peg.4341) or (peg.4875) or (peg.5754) or (peg.6492) or (peg.6894) or (peg.7174) or (peg.7376) or (peg.7378) or (peg.7644) or (peg.7993) or (peg.8154) or (peg.8193).
- NADH + H+ + (2E)-Dodecenoyl-CoA => NAD + Lauroyl-CoA in the cytosol. acyl-CoA dehydrogenase (dodecanoyl-CoA) (EC 1.3.99.3), encoded by (peg.1639) or (peg.2729) or (peg.2734) or (peg.2746) or (peg.3613) or (peg.3693) or (peg.4393) or (peg.4488) or (peg.4494) or (peg.5756) or (peg.6143) or (peg.6148) or (peg.6522) or (peg.7146) or (peg.7326) or (peg.7633) or (peg.7647) or (peg.8153) or (peg.8155) or (peg.8168) or (peg.8651).
- H2O [cytosol] + ATP [cytosol] + Putrescine [extracellular] => ADP [cytosol] + Phosphate [cytosol] + H+ [cytosol] + Putrescine [cytosol]. Putrescine-ABC transport (EC 3.6.3.31), encoded by (peg.302 and peg.303 and peg.304 and peg.305 and peg.6282 and peg.6283 and peg.6284 and peg.6285) or (peg.302 and peg.303 and peg.304 and peg.305 and peg.8625) or (peg.302 and peg.303 and peg.304 and peg.305 and peg.8626) or (peg.302 and peg.303 and peg.304 and peg.305 and peg.8627) or (peg.302 and peg.303 and peg.304 and peg.305 and peg.8628) or (peg.302 and peg.303 and peg.304 and peg.3888 and peg.6282 and peg.6283 and peg.6284 and peg.6285) or (peg.302 and peg.303 and peg.304 and peg.3888 and peg.8625) or (peg.302 and peg.303 and peg.304 and peg.3888 and peg.8626) or (peg.302 and peg.303 and peg.304 and peg.3888 and peg.8627) or (peg.302 and peg.303 and peg.304 and peg.3888 and peg.8628) or (peg.302 and peg.303 and peg.304 and peg.4149 and peg.6282 and peg.6283 and peg.6284 and peg.6285) or (peg.302 and peg.303 and peg.304 and peg.4149 and peg.8625) or (peg.302 and peg.303 and peg.304 and peg.4149 and peg.8626) or (peg.302 and peg.303 and peg.304 and peg.4149 and peg.8627) or (peg.302 and peg.303 and peg.304 and peg.4149 and peg.8628) or (peg.302 and peg.303 and peg.305 and peg.3889 and peg.6282 and peg.6283 and peg.6284 and peg.6285) or (peg.302 and peg.303 and peg.305 and peg.3889 and peg.8625) or (peg.302 and peg.303 and peg.305 and peg.3889 and peg.8626) or (peg.302 and peg.303 and peg.305 and peg.3889 and peg.8627) or (peg.302 and peg.303 and peg.305 and peg.3889 and peg.8628) or (peg.302 and peg.303 and peg.305 and peg.4148 and peg.6282 and peg.6283 and peg.6284 and peg.6285) or (peg.302 and peg.303 and peg.305 and peg.4148 and peg.8625) or (peg.302 and peg.303 and peg.305 and peg.4148 and peg.8626) or (peg.302 and peg.303 and peg.305 and peg.4148 and peg.8627) or (peg.302 and peg.303 and peg.305 and peg.4148 and peg.8628) or (peg.302 and peg.303 and peg.3888 and peg.3889 and peg.6282 and peg.6283 and peg.6284 and peg.6285) or (peg.302 and peg.303 and peg.3888 and peg.3889 and peg.8625) or (peg.302 and peg.303 and peg.3888 and peg.3889 and peg.8626) or (peg.302 and peg.303 and peg.3888 and peg.3889 and peg.8627) or (peg.302 and peg.303 and peg.3888 and peg.3889 and peg.8628) or (peg.302 and peg.303 and peg.3888 and peg.4148 and peg.6282 and peg.6283 and peg.6284 and peg.6285) or (peg.302 and peg.303 and peg.3888 and peg.4148 and peg.8625) or (peg.302 and peg.303 and peg.3888 and peg.4148 and peg.8626) or (peg.302 and peg.303 and peg.3888 and peg.4148 and peg.8627) or (peg.302 and peg.303 and peg.3888 and peg.4148 and peg.8628) or (peg.302 and peg.303 and peg.3889 and peg.4149 and peg.6282 and peg.6283 and peg.6284 and peg.6285) or (peg.302 and peg.303 and peg.3889 and peg.4149 and peg.8625) or (peg.302 and peg.303 and peg.3889 and peg.4149 and peg.8626) or (peg.302 and peg.303 and peg.3889 and peg.4149 and peg.8627) or (peg.302 and peg.303 and peg.3889 and peg.4149 and peg.8628) or (peg.302 and peg.303 and peg.4148 and peg.4149 and peg.6282 and peg.6283 and peg.6284 and peg.6285) or (peg.302 and peg.303 and peg.4148 and peg.4149 and peg.8625) or (peg.302 and peg.303 and peg.4148 and peg.4149 and peg.8626) or (peg.302 and peg.303 and peg.4148 and peg.4149 and peg.8627) or (peg.302 and peg.303 and peg.4148 and peg.4149 and peg.8628) or (peg.302 and peg.304 and peg.305 and peg.3890 and peg.6282 and peg.6283 and peg.6284 and peg.6285) or (peg.302 and peg.304 and peg.305 and peg.3890 and peg.8625) or (peg.302 and peg.304 and peg.305 and peg.3890 and peg.8626) or (peg.302 and peg.304 and peg.305 and peg.3890 and peg.8627) or (peg.302 and peg.304 and peg.305 and peg.3890 and peg.8628) or (peg.302 and peg.304 and peg.305 and peg.4147 and peg.6282 and peg.6283 and peg.6284 and peg.6285) or (peg.302 and peg.304 and peg.305 and peg.4147 and peg.8625) or (peg.302 and peg.304 and peg.305 and peg.4147 and peg.8626) or (peg.302 and peg.304 and peg.305 and peg.4147 and peg.8627) or (peg.302 and peg.304 and peg.305 and peg.4147 and peg.8628) or (peg.302 and peg.304 and peg.3888 and peg.3890 and peg.6282 and peg.6283 and peg.6284 and peg.6285) or (peg.302 and peg.304 and peg.3888 and peg.3890 and peg.8625) or (peg.302 and peg.304 and peg.3888 and peg.3890 and peg.8626) or (peg.302 and peg.304 and peg.3888 and peg.3890 and peg.8627) or (peg.302 and peg.304 and peg.3888 and peg.3890 and peg.8628) or (peg.302 and peg.304 and peg.3888 and peg.4147 and peg.6282 and peg.6283 and peg.6284 and peg.6285) or (peg.302 and peg.304 and peg.3888 and peg.4147 and peg.8625) or (peg.302 and peg.304 and peg.3888 and peg.4147 and peg.8626) or (peg.302 and peg.304 and peg.3888 and peg.4147 and peg.8627) or (peg.302 and peg.304 and peg.3888 and peg.4147 and peg.8628) or (peg.302 and peg.304 and peg.3890 and peg.4149 and peg.6282 and peg.6283 and peg.6284 and peg.6285) or (peg.302 and peg.304 and peg.3890 and peg.4149 and peg.8625) or (peg.302 and peg.304 and peg.3890 and peg.4149 and peg.8626) or (peg.302 and peg.304 and peg.3890 and peg.4149 and peg.8627) or (peg.302 and peg.304 and peg.3890 and peg.4149 and peg.8628) or (peg.302 and peg.304 and peg.4147 and peg.4149 and peg.6282 and peg.6283 and peg.6284 and peg.6285) or (peg.302 and peg.304 and peg.4147 and peg.4149 and peg.8625) or (peg.302 and peg.304 and peg.4147 and peg.4149 and peg.8626) or (peg.302 and peg.304 and peg.4147 and peg.4149 and peg.8627) or (peg.302 and peg.304 and peg.4147 and peg.4149 and peg.8628) or (peg.302 and peg.305 and peg.3889 and peg.3890 and peg.6282 and peg.6283 and peg.6284 and peg.6285) or (peg.302 and peg.305 and peg.3889 and peg.3890 and peg.8625) or (peg.302 and peg.305 and peg.3889 and peg.3890 and peg.8626) or (peg.302 and peg.305 and peg.3889 and peg.3890 and peg.8627) or (peg.302 and peg.305 and peg.3889 and peg.3890 and peg.8628) or (peg.302 and peg.305 and peg.3889 and peg.4147 and peg.6282 and peg.6283 and peg.6284 and peg.6285) or (peg.302 and peg.305 and peg.3889 and peg.4147 and peg.8625) or (peg.302 and peg.305 and peg.3889 and peg.4147 and peg.8626) or (peg.302 and peg.305 and peg.3889 and peg.4147 and peg.8627) or (peg.302 and peg.305 and peg.3889 and peg.4147 and peg.8628) or (peg.302 and peg.305 and peg.3890 and peg.4148 and peg.6282 and peg.6283 and peg.6284 and peg.6285) or (peg.302 and peg.305 and peg.3890 and peg.4148 and peg.8625) or (peg.302 and peg.305 and peg.3890 and peg.4148 and peg.8626) or (peg.302 and peg.305 and peg.3890 and peg.4148 and peg.8627) or (peg.302 and peg.305 and peg.3890 and peg.4148 and peg.8628) or (peg.302 and peg.305 and peg.4147 and peg.4148 and peg.6282 and peg.6283 and peg.6284 and peg.6285) or (peg.302 and peg.305 and peg.4147 and peg.4148 and peg.8625) or (peg.302 and peg.305 and peg.4147 and peg.4148 and peg.8626) or (peg.302 and peg.305 and peg.4147 and peg.4148 and peg.8627) or (peg.302 and peg.305 and peg.4147 and peg.4148 and peg.8628) or (peg.302 and peg.3888 and peg.3889 and peg.3890 and peg.6282 and peg.6283 and peg.6284 and peg.6285) or (peg.302 and peg.3888 and peg.3889 and peg.3890 and peg.8625) or (peg.302 and peg.3888 and peg.3889 and peg.3890 and peg.8626) or (peg.302 and peg.3888 and peg.3889 and peg.3890 and peg.8627) or (peg.302 and peg.3888 and peg.3889 and peg.3890 and peg.8628) or (peg.302 and peg.3888 and peg.3889 and peg.4147 and peg.6282 and peg.6283 and peg.6284 and peg.6285) or (peg.302 and peg.3888 and peg.3889 and peg.4147 and peg.8625) or (peg.302 and peg.3888 and peg.3889 and peg.4147 and peg.8626) or (peg.302 and peg.3888 and peg.3889 and peg.4147 and peg.8627) or (peg.302 and peg.3888 and peg.3889 and peg.4147 and peg.8628) or (peg.302 and peg.3888 and peg.3890 and peg.4148 and peg.6282 and peg.6283 and peg.6284 and peg.6285) or (peg.302 and peg.3888 and peg.3890 and peg.4148 and peg.8625) or (peg.302 and peg.3888 and peg.3890 and peg.4148 and peg.8626) or (peg.302 and peg.3888 and peg.3890 and peg.4148 and peg.8627) or (peg.302 and peg.3888 and peg.3890 and peg.4148 and peg.8628) or (peg.302 and peg.3888 and peg.4147 and peg.4148 and peg.6282 and peg.6283 and peg.6284 and peg.6285) or (peg.302 and peg.3888 and peg.4147 and peg.4148 and peg.8625) or (peg.302 and peg.3888 and peg.4147 and peg.4148 and peg.8626) or (peg.302 and peg.3888 and peg.4147 and peg.4148 and peg.8627) or (peg.302 and peg.3888 and peg.4147 and peg.4148 and peg.8628) or (peg.302 and peg.3889 and peg.3890 and peg.4149 and peg.6282 and peg.6283 and peg.6284 and peg.6285) or (peg.302 and peg.3889 and peg.3890 and peg.4149 and peg.8625) or (peg.302 and peg.3889 and peg.3890 and peg.4149 and peg.8626) or (peg.302 and peg.3889 and peg.3890 and peg.4149 and peg.8627) or (peg.302 and peg.3889 and peg.3890 and peg.4149 and peg.8628) or (peg.302 and peg.3889 and peg.4147 and peg.4149 and peg.6282 and peg.6283 and peg.6284 and peg.6285) or (peg.302 and peg.3889 and peg.4147 and peg.4149 and peg.8625) or (peg.302 and peg.3889 and peg.4147 and peg.4149 and peg.8626) or (peg.302 and peg.3889 and peg.4147 and peg.4149 and peg.8627) or (peg.302 and peg.3889 and peg.4147 and peg.4149 and peg.8628) or (peg.302 and peg.3890 and peg.4148 and peg.4149 and peg.6282 and peg.6283 and peg.6284 and peg.6285) or (peg.302 and peg.3890 and peg.4148 and peg.4149 and peg.8625) or (peg.302 and peg.3890 and peg.4148 and peg.4149 and peg.8626) or (peg.302 and peg.3890 and peg.4148 and peg.4149 and peg.8627) or (peg.302 and peg.3890 and peg.4148 and peg.4149 and peg.8628) or (peg.302 and peg.4147 and peg.4148 and peg.4149 and peg.6282 and peg.6283 and peg.6284 and peg.6285) or (peg.302 and peg.4147 and peg.4148 and peg.4149 and peg.8625) or (peg.302 and peg.4147 and peg.4148 and peg.4149 and peg.8626) or (peg.302 and peg.4147 and peg.4148 and peg.4149 and peg.8627) or (peg.302 and peg.4147 and peg.4148 and peg.4149 and peg.8628) or (peg.303 and peg.304 and peg.305 and peg.3891 and peg.6282 and peg.6283 and peg.6284 and peg.6285) or (peg.303 and peg.304 and peg.305 and peg.3891 and peg.8625) or (peg.303 and peg.304 and peg.305 and peg.3891 and peg.8626) or (peg.303 and peg.304 and peg.305 and peg.3891 and peg.8627) or (peg.303 and peg.304 and peg.305 and peg.3891 and peg.8628) or (peg.303 and peg.304 and peg.305 and peg.4150 and peg.6282 and peg.6283 and peg.6284 and peg.6285) or (peg.303 and peg.304 and peg.305 and peg.4150 and peg.8625) or (peg.303 and peg.304 and peg.305 and peg.4150 and peg.8626) or (peg.303 and peg.304 and peg.305 and peg.4150 and peg.8627) or (peg.303 and peg.304 and peg.305 and peg.4150 and peg.8628) or (peg.303 and peg.304 and peg.3888 and peg.3891 and peg.6282 and peg.6283 and peg.6284 and peg.6285) or (peg.303 and peg.304 and peg.3888 and peg.3891 and peg.8625) or (peg.303 and peg.304 and peg.3888 and peg.3891 and peg.8626) or (peg.303 and peg.304 and peg.3888 and peg.3891 and peg.8627) or (peg.303 and peg.304 and peg.3888 and peg.3891 and peg.8628) or (peg.303 and peg.304 and peg.3888 and peg.4150 and peg.6282 and peg.6283 and peg.6284 and peg.6285) or (peg.303 and peg.304 and peg.3888 and peg.4150 and peg.8625) or (peg.303 and peg.304 and peg.3888 and peg.4150 and peg.8626) or (peg.303 and peg.304 and peg.3888 and peg.4150 and peg.8627) or (peg.303 and peg.304 and peg.3888 and peg.4150 and peg.8628) or (peg.303 and peg.304 and peg.3891 and peg.4149 and peg.6282 and peg.6283 and peg.6284 and peg.6285) or (peg.303 and peg.304 and peg.3891 and peg.4149 and peg.8625) or (peg.303 and peg.304 and peg.3891 and peg.4149 and peg.8626) or (peg.303 and peg.304 and peg.3891 and peg.4149 and peg.8627) or (peg.303 and peg.304 and peg.3891 and peg.4149 and peg.8628) or (peg.303 and peg.304 and peg.4149 and peg.4150 and peg.6282 and peg.6283 and peg.6284 and peg.6285) or (peg.303 and peg.304 and peg.4149 and peg.4150 and peg.8625) or (peg.303 and peg.304 and peg.4149 and peg.4150 and peg.8626) or (peg.303 and peg.304 and peg.4149 and peg.4150 and peg.8627) or (peg.303 and peg.304 and peg.4149 and peg.4150 and peg.8628) or (peg.303 and peg.305 and peg.3889 and peg.3891 and peg.6282 and peg.6283 and peg.6284 and peg.6285) or (peg.303 and peg.305 and peg.3889 and peg.3891 and peg.8625) or (peg.303 and peg.305 and peg.3889 and peg.3891 and peg.8626) or (peg.303 and peg.305 and peg.3889 and peg.3891 and peg.8627) or (peg.303 and peg.305 and peg.3889 and peg.3891 and peg.8628) or (peg.303 and peg.305 and peg.3889 and peg.4150 and peg.6282 and peg.6283 and peg.6284 and peg.6285) or (peg.303 and peg.305 and peg.3889 and peg.4150 and peg.8625) or (peg.303 and peg.305 and peg.3889 and peg.4150 and peg.8626) or (peg.303 and peg.305 and peg.3889 and peg.4150 and peg.8627) or (peg.303 and peg.305 and peg.3889 and peg.4150 and peg.8628) or (peg.303 and peg.305 and peg.3891 and peg.4148 and peg.6282 and peg.6283 and peg.6284 and peg.6285) or (peg.303 and peg.305 and peg.3891 and peg.4148 and peg.8625) or (peg.303 and peg.305 and peg.3891 and peg.4148 and peg.8626) or (peg.303 and peg.305 and peg.3891 and peg.4148 and peg.8627) or (peg.303 and peg.305 and peg.3891 and peg.4148 and peg.8628) or (peg.303 and peg.305 and peg.4148 and peg.4150 and peg.6282 and peg.6283 and peg.6284 and peg.6285) or (peg.303 and peg.305 and peg.4148 and peg.4150 and peg.8625) or (peg.303 and peg.305 and peg.4148 and peg.4150 and peg.8626) or (peg.303 and peg.305 and peg.4148 and peg.4150 and peg.8627) or (peg.303 and peg.305 and peg.4148 and peg.4150 and peg.8628) or (peg.303 and peg.3888 and peg.3889 and peg.3891 and peg.6282 and peg.6283 and peg.6284 and peg.6285) or (peg.303 and peg.3888 and peg.3889 and peg.3891 and peg.8625) or (peg.303 and peg.3888 and peg.3889 and peg.3891 and peg.8626) or (peg.303 and peg.3888 and peg.3889 and peg.3891 and peg.8627) or (peg.303 and peg.3888 and peg.3889 and peg.3891 and peg.8628) or (peg.303 and peg.3888 and peg.3889 and peg.4150 and peg.6282 and peg.6283 and peg.6284 and peg.6285) or (peg.303 and peg.3888 and peg.3889 and peg.4150 and peg.8625) or (peg.303 and peg.3888 and peg.3889 and peg.4150 and peg.8626) or (peg.303 and peg.3888 and peg.3889 and peg.4150 and peg.8627) or (peg.303 and peg.3888 and peg.3889 and peg.4150 and peg.8628) or (peg.303 and peg.3888 and peg.3891 and peg.4148 and peg.6282 and peg.6283 and peg.6284 and peg.6285) or (peg.303 and peg.3888 and peg.3891 and peg.4148 and peg.8625) or (peg.303 and peg.3888 and peg.3891 and peg.4148 and peg.8626) or (peg.303 and peg.3888 and peg.3891 and peg.4148 and peg.8627) or (peg.303 and peg.3888 and peg.3891 and peg.4148 and peg.8628) or (peg.303 and peg.3888 and peg.4148 and peg.4150 and peg.6282 and peg.6283 and peg.6284 and peg.6285) or (peg.303 and peg.3888 and peg.4148 and peg.4150 and peg.8625) or (peg.303 and peg.3888 and peg.4148 and peg.4150 and peg.8626) or (peg.303 and peg.3888 and peg.4148 and peg.4150 and peg.8627) or (peg.303 and peg.3888 and peg.4148 and peg.4150 and peg.8628) or (peg.303 and peg.3889 and peg.3891 and peg.4149 and peg.6282 and peg.6283 and peg.6284 and peg.6285) or (peg.303 and peg.3889 and peg.3891 and peg.4149 and peg.8625) or (peg.303 and peg.3889 and peg.3891 and peg.4149 and peg.8626) or (peg.303 and peg.3889 and peg.3891 and peg.4149 and peg.8627) or (peg.303 and peg.3889 and peg.3891 and peg.4149 and peg.8628) or (peg.303 and peg.3889 and peg.4149 and peg.4150 and peg.6282 and peg.6283 and peg.6284 and peg.6285) or (peg.303 and peg.3889 and peg.4149 and peg.4150 and peg.8625) or (peg.303 and peg.3889 and peg.4149 and peg.4150 and peg.8626) or (peg.303 and peg.3889 and peg.4149 and peg.4150 and peg.8627) or (peg.303 and peg.3889 and peg.4149 and peg.4150 and peg.8628) or (peg.303 and peg.3891 and peg.4148 and peg.4149 and peg.6282 and peg.6283 and peg.6284 and peg.6285) or (peg.303 and peg.3891 and peg.4148 and peg.4149 and peg.8625) or (peg.303 and peg.3891 and peg.4148 and peg.4149 and peg.8626) or (peg.303 and peg.3891 and peg.4148 and peg.4149 and peg.8627) or (peg.303 and peg.3891 and peg.4148 and peg.4149 and peg.8628) or (peg.303 and peg.4148 and peg.4149 and peg.4150 and peg.6282 and peg.6283 and peg.6284 and peg.6285) or (peg.303 and peg.4148 and peg.4149 and peg.4150 and peg.8625) or (peg.303 and peg.4148 and peg.4149 and peg.4150 and peg.8626) or (peg.303 and peg.4148 and peg.4149 and peg.4150 and peg.8627) or (peg.303 and peg.4148 and peg.4149 and peg.4150 and peg.8628) or (peg.304 and peg.305 and peg.3890 and peg.3891 and peg.6282 and peg.6283 and peg.6284 and peg.6285) or (peg.304 and peg.305 and peg.3890 and peg.3891 and peg.8625) or (peg.304 and peg.305 and peg.3890 and peg.3891 and peg.8626) or (peg.304 and peg.305 and peg.3890 and peg.3891 and peg.8627) or (peg.304 and peg.305 and peg.3890 and peg.3891 and peg.8628) or (peg.304 and peg.305 and peg.3890 and peg.4150 and peg.6282 and peg.6283 and peg.6284 and peg.6285) or (peg.304 and peg.305 and peg.3890 and peg.4150 and peg.8625) or (peg.304 and peg.305 and peg.3890 and peg.4150 and peg.8626) or (peg.304 and peg.305 and peg.3890 and peg.4150 and peg.8627) or (peg.304 and peg.305 and peg.3890 and peg.4150 and peg.8628) or (peg.304 and peg.305 and peg.3891 and peg.4147 and peg.6282 and peg.6283 and peg.6284 and peg.6285) or (peg.304 and peg.305 and peg.3891 and peg.4147 and peg.8625) or (peg.304 and peg.305 and peg.3891 and peg.4147 and peg.8626) or (peg.304 and peg.305 and peg.3891 and peg.4147 and peg.8627) or (peg.304 and peg.305 and peg.3891 and peg.4147 and peg.8628) or (peg.304 and peg.305 and peg.4147 and peg.4150 and peg.6282 and peg.6283 and peg.6284 and peg.6285) or (peg.304 and peg.305 and peg.4147 and peg.4150 and peg.8625) or (peg.304 and peg.305 and peg.4147 and peg.4150 and peg.8626) or (peg.304 and peg.305 and peg.4147 and peg.4150 and peg.8627) or (peg.304 and peg.305 and peg.4147 and peg.4150 and peg.8628) or (peg.304 and peg.3888 and peg.3890 and peg.3891 and peg.6282 and peg.6283 and peg.6284 and peg.6285) or (peg.304 and peg.3888 and peg.3890 and peg.3891 and peg.8625) or (peg.304 and peg.3888 and peg.3890 and peg.3891 and peg.8626) or (peg.304 and peg.3888 and peg.3890 and peg.3891 and peg.8627) or (peg.304 and peg.3888 and peg.3890 and peg.3891 and peg.8628) or (peg.304 and peg.3888 and peg.3890 and peg.4150 and peg.6282 and peg.6283 and peg.6284 and peg.6285) or (peg.304 and peg.3888 and peg.3890 and peg.4150 and peg.8625) or (peg.304 and peg.3888 and peg.3890 and peg.4150 and peg.8626) or (peg.304 and peg.3888 and peg.3890 and peg.4150 and peg.8627) or (peg.304 and peg.3888 and peg.3890 and peg.4150 and peg.8628) or (peg.304 and peg.3888 and peg.3891 and peg.4147 and peg.6282 and peg.6283 and peg.6284 and peg.6285) or (peg.304 and peg.3888 and peg.3891 and peg.4147 and peg.8625) or (peg.304 and peg.3888 and peg.3891 and peg.4147 and peg.8626) or (peg.304 and peg.3888 and peg.3891 and peg.4147 and peg.8627) or (peg.304 and peg.3888 and peg.3891 and peg.4147 and peg.8628) or (peg.304 and peg.3888 and peg.4147 and peg.4150 and peg.6282 and peg.6283 and peg.6284 and peg.6285) or (peg.304 and peg.3888 and peg.4147 and peg.4150 and peg.8625) or (peg.304 and peg.3888 and peg.4147 and peg.4150 and peg.8626) or (peg.304 and peg.3888 and peg.4147 and peg.4150 and peg.8627) or (peg.304 and peg.3888 and peg.4147 and peg.4150 and peg.8628) or (peg.304 and peg.3890 and peg.3891 and peg.4149 and peg.6282 and peg.6283 and peg.6284 and peg.6285) or (peg.304 and peg.3890 and peg.3891 and peg.4149 and peg.8625) or (peg.304 and peg.3890 and peg.3891 and peg.4149 and peg.8626) or (peg.304 and peg.3890 and peg.3891 and peg.4149 and peg.8627) or (peg.304 and peg.3890 and peg.3891 and peg.4149 and peg.8628) or (peg.304 and peg.3890 and peg.4149 and peg.4150 and peg.6282 and peg.6283 and peg.6284 and peg.6285) or (peg.304 and peg.3890 and peg.4149 and peg.4150 and peg.8625) or (peg.304 and peg.3890 and peg.4149 and peg.4150 and peg.8626) or (peg.304 and peg.3890 and peg.4149 and peg.4150 and peg.8627) or (peg.304 and peg.3890 and peg.4149 and peg.4150 and peg.8628) or (peg.304 and peg.3891 and peg.4147 and peg.4149 and peg.6282 and peg.6283 and peg.6284 and peg.6285) or (peg.304 and peg.3891 and peg.4147 and peg.4149 and peg.8625) or (peg.304 and peg.3891 and peg.4147 and peg.4149 and peg.8626) or (peg.304 and peg.3891 and peg.4147 and peg.4149 and peg.8627) or (peg.304 and peg.3891 and peg.4147 and peg.4149 and peg.8628) or (peg.304 and peg.4147 and peg.4149 and peg.4150 and peg.6282 and peg.6283 and peg.6284 and peg.6285) or (peg.304 and peg.4147 and peg.4149 and peg.4150 and peg.8625) or (peg.304 and peg.4147 and peg.4149 and peg.4150 and peg.8626) or (peg.304 and peg.4147 and peg.4149 and peg.4150 and peg.8627) or (peg.304 and peg.4147 and peg.4149 and peg.4150 and peg.8628) or (peg.305 and peg.3889 and peg.3890 and peg.3891 and peg.6282 and peg.6283 and peg.6284 and peg.6285) or (peg.305 and peg.3889 and peg.3890 and peg.3891 and peg.8625) or (peg.305 and peg.3889 and peg.3890 and peg.3891 and peg.8626) or (peg.305 and peg.3889 and peg.3890 and peg.3891 and peg.8627) or (peg.305 and peg.3889 and peg.3890 and peg.3891 and peg.8628) or (peg.305 and peg.3889 and peg.3890 and peg.4150 and peg.6282 and peg.6283 and peg.6284 and peg.6285) or (peg.305 and peg.3889 and peg.3890 and peg.4150 and peg.8625) or (peg.305 and peg.3889 and peg.3890 and peg.4150 and peg.8626) or (peg.305 and peg.3889 and peg.3890 and peg.4150 and peg.8627) or (peg.305 and peg.3889 and peg.3890 and peg.4150 and peg.8628) or (peg.305 and peg.3889 and peg.3891 and peg.4147 and peg.6282 and peg.6283 and peg.6284 and peg.6285) or (peg.305 and peg.3889 and peg.3891 and peg.4147 and peg.8625) or (peg.305 and peg.3889 and peg.3891 and peg.4147 and peg.8626) or (peg.305 and peg.3889 and peg.3891 and peg.4147 and peg.8627) or (peg.305 and peg.3889 and peg.3891 and peg.4147 and peg.8628) or (peg.305 and peg.3889 and peg.4147 and peg.4150 and peg.6282 and peg.6283 and peg.6284 and peg.6285) or (peg.305 and peg.3889 and peg.4147 and peg.4150 and peg.8625) or (peg.305 and peg.3889 and peg.4147 and peg.4150 and peg.8626) or (peg.305 and peg.3889 and peg.4147 and peg.4150 and peg.8627) or (peg.305 and peg.3889 and peg.4147 and peg.4150 and peg.8628) or (peg.305 and peg.3890 and peg.3891 and peg.4148 and peg.6282 and peg.6283 and peg.6284 and peg.6285) or (peg.305 and peg.3890 and peg.3891 and peg.4148 and peg.8625) or (peg.305 and peg.3890 and peg.3891 and peg.4148 and peg.8626) or (peg.305 and peg.3890 and peg.3891 and peg.4148 and peg.8627) or (peg.305 and peg.3890 and peg.3891 and peg.4148 and peg.8628) or (peg.305 and peg.3890 and peg.4148 and peg.4150 and peg.6282 and peg.6283 and peg.6284 and peg.6285) or (peg.305 and peg.3890 and peg.4148 and peg.4150 and peg.8625) or (peg.305 and peg.3890 and peg.4148 and peg.4150 and peg.8626) or (peg.305 and peg.3890 and peg.4148 and peg.4150 and peg.8627) or (peg.305 and peg.3890 and peg.4148 and peg.4150 and peg.8628) or (peg.305 and peg.3891 and peg.4147 and peg.4148 and peg.6282 and peg.6283 and peg.6284 and peg.6285) or (peg.305 and peg.3891 and peg.4147 and peg.4148 and peg.8625) or (peg.305 and peg.3891 and peg.4147 and peg.4148 and peg.8626) or (peg.305 and peg.3891 and peg.4147 and peg.4148 and peg.8627) or (peg.305 and peg.3891 and peg.4147 and peg.4148 and peg.8628) or (peg.305 and peg.4147 and peg.4148 and peg.4150 and peg.6282 and peg.6283 and peg.6284 and peg.6285) or (peg.305 and peg.4147 and peg.4148 and peg.4150 and peg.8625) or (peg.305 and peg.4147 and peg.4148 and peg.4150 and peg.8626) or (peg.305 and peg.4147 and peg.4148 and peg.4150 and peg.8627) or (peg.305 and peg.4147 and peg.4148 and peg.4150 and peg.8628) or (peg.3888 and peg.3889 and peg.3890 and peg.3891 and peg.6282 and peg.6283 and peg.6284 and peg.6285) or (peg.3888 and peg.3889 and peg.3890 and peg.3891 and peg.8625) or (peg.3888 and peg.3889 and peg.3890 and peg.3891 and peg.8626) or (peg.3888 and peg.3889 and peg.3890 and peg.3891 and peg.8627) or (peg.3888 and peg.3889 and peg.3890 and peg.3891 and peg.8628) or (peg.3888 and peg.3889 and peg.3890 and peg.4150 and peg.6282 and peg.6283 and peg.6284 and peg.6285) or (peg.3888 and peg.3889 and peg.3890 and peg.4150 and peg.8625) or (peg.3888 and peg.3889 and peg.3890 and peg.4150 and peg.8626) or (peg.3888 and peg.3889 and peg.3890 and peg.4150 and peg.8627) or (peg.3888 and peg.3889 and peg.3890 and peg.4150 and peg.8628) or (peg.3888 and peg.3889 and peg.3891 and peg.4147 and peg.6282 and peg.6283 and peg.6284 and peg.6285) or (peg.3888 and peg.3889 and peg.3891 and peg.4147 and peg.8625) or (peg.3888 and peg.3889 and peg.3891 and peg.4147 and peg.8626) or (peg.3888 and peg.3889 and peg.3891 and peg.4147 and peg.8627) or (peg.3888 and peg.3889 and peg.3891 and peg.4147 and peg.8628) or (peg.3888 and peg.3889 and peg.4147 and peg.4150 and peg.6282 and peg.6283 and peg.6284 and peg.6285) or (peg.3888 and peg.3889 and peg.4147 and peg.4150 and peg.8625) or (peg.3888 and peg.3889 and peg.4147 and peg.4150 and peg.8626) or (peg.3888 and peg.3889 and peg.4147 and peg.4150 and peg.8627) or (peg.3888 and peg.3889 and peg.4147 and peg.4150 and peg.8628) or (peg.3888 and peg.3890 and peg.3891 and peg.4148 and peg.6282 and peg.6283 and peg.6284 and peg.6285) or (peg.3888 and peg.3890 and peg.3891 and peg.4148 and peg.8625) or (peg.3888 and peg.3890 and peg.3891 and peg.4148 and peg.8626) or (peg.3888 and peg.3890 and peg.3891 and peg.4148 and peg.8627) or (peg.3888 and peg.3890 and peg.3891 and peg.4148 and peg.8628) or (peg.3888 and peg.3890 and peg.4148 and peg.4150 and peg.6282 and peg.6283 and peg.6284 and peg.6285) or (peg.3888 and peg.3890 and peg.4148 and peg.4150 and peg.8625) or (peg.3888 and peg.3890 and peg.4148 and peg.4150 and peg.8626) or (peg.3888 and peg.3890 and peg.4148 and peg.4150 and peg.8627) or (peg.3888 and peg.3890 and peg.4148 and peg.4150 and peg.8628) or (peg.3888 and peg.3891 and peg.4147 and peg.4148 and peg.6282 and peg.6283 and peg.6284 and peg.6285) or (peg.3888 and peg.3891 and peg.4147 and peg.4148 and peg.8625) or (peg.3888 and peg.3891 and peg.4147 and peg.4148 and peg.8626) or (peg.3888 and peg.3891 and peg.4147 and peg.4148 and peg.8627) or (peg.3888 and peg.3891 and peg.4147 and peg.4148 and peg.8628) or (peg.3888 and peg.4147 and peg.4148 and peg.4150 and peg.6282 and peg.6283 and peg.6284 and peg.6285) or (peg.3888 and peg.4147 and peg.4148 and peg.4150 and peg.8625) or (peg.3888 and peg.4147 and peg.4148 and peg.4150 and peg.8626) or (peg.3888 and peg.4147 and peg.4148 and peg.4150 and peg.8627) or (peg.3888 and peg.4147 and peg.4148 and peg.4150 and peg.8628) or (peg.3889 and peg.3890 and peg.3891 and peg.4149 and peg.6282 and peg.6283 and peg.6284 and peg.6285) or (peg.3889 and peg.3890 and peg.3891 and peg.4149 and peg.8625) or (peg.3889 and peg.3890 and peg.3891 and peg.4149 and peg.8626) or (peg.3889 and peg.3890 and peg.3891 and peg.4149 and peg.8627) or (peg.3889 and peg.3890 and peg.3891 and peg.4149 and peg.8628) or (peg.3889 and peg.3890 and peg.4149 and peg.4150 and peg.6282 and peg.6283 and peg.6284 and peg.6285) or (peg.3889 and peg.3890 and peg.4149 and peg.4150 and peg.8625) or (peg.3889 and peg.3890 and peg.4149 and peg.4150 and peg.8626) or (peg.3889 and peg.3890 and peg.4149 and peg.4150 and peg.8627) or (peg.3889 and peg.3890 and peg.4149 and peg.4150 and peg.8628) or (peg.3889 and peg.3891 and peg.4147 and peg.4149 and peg.6282 and peg.6283 and peg.6284 and peg.6285) or (peg.3889 and peg.3891 and peg.4147 and peg.4149 and peg.8625) or (peg.3889 and peg.3891 and peg.4147 and peg.4149 and peg.8626) or (peg.3889 and peg.3891 and peg.4147 and peg.4149 and peg.8627) or (peg.3889 and peg.3891 and peg.4147 and peg.4149 and peg.8628) or (peg.3889 and peg.4147 and peg.4149 and peg.4150 and peg.6282 and peg.6283 and peg.6284 and peg.6285) or (peg.3889 and peg.4147 and peg.4149 and peg.4150 and peg.8625) or (peg.3889 and peg.4147 and peg.4149 and peg.4150 and peg.8626) or (peg.3889 and peg.4147 and peg.4149 and peg.4150 and peg.8627) or (peg.3889 and peg.4147 and peg.4149 and peg.4150 and peg.8628) or (peg.3890 and peg.3891 and peg.4148 and peg.4149 and peg.6282 and peg.6283 and peg.6284 and peg.6285) or (peg.3890 and peg.3891 and peg.4148 and peg.4149 and peg.8625) or (peg.3890 and peg.3891 and peg.4148 and peg.4149 and peg.8626) or (peg.3890 and peg.3891 and peg.4148 and peg.4149 and peg.8627) or (peg.3890 and peg.3891 and peg.4148 and peg.4149 and peg.8628) or (peg.3890 and peg.4148 and peg.4149 and peg.4150 and peg.6282 and peg.6283 and peg.6284 and peg.6285) or (peg.3890 and peg.4148 and peg.4149 and peg.4150 and peg.8625) or (peg.3890 and peg.4148 and peg.4149 and peg.4150 and peg.8626) or (peg.3890 and peg.4148 and peg.4149 and peg.4150 and peg.8627) or (peg.3890 and peg.4148 and peg.4149 and peg.4150 and peg.8628) or (peg.3891 and peg.4147 and peg.4148 and peg.4149 and peg.6282 and peg.6283 and peg.6284 and peg.6285) or (peg.3891 and peg.4147 and peg.4148 and peg.4149 and peg.8625) or (peg.3891 and peg.4147 and peg.4148 and peg.4149 and peg.8626) or (peg.3891 and peg.4147 and peg.4148 and peg.4149 and peg.8627) or (peg.3891 and peg.4147 and peg.4148 and peg.4149 and peg.8628) or (peg.4147 and peg.4148 and peg.4149 and peg.4150 and peg.6282 and peg.6283 and peg.6284 and peg.6285) or (peg.4147 and peg.4148 and peg.4149 and peg.4150 and peg.8625) or (peg.4147 and peg.4148 and peg.4149 and peg.4150 and peg.8626) or (peg.4147 and peg.4148 and peg.4149 and peg.4150 and peg.8627) or (peg.4147 and peg.4148 and peg.4149 and peg.4150 and peg.8628).
- H2O [cytosol] + ATP [cytosol] + Vitamin B12r [extracellular] => ADP [cytosol] + Phosphate [cytosol] + H+ [cytosol] + Vitamin B12r [cytosol]. Cobalamin uptake in via ABC transport (EC 3.6.3.33), encoded by peg.1720.
- (S)-Hydroxyoctanoyl-CoA <=> H2O + (2E)-Octenoyl-CoA in the cytosol. (S)-Hydroxyoctanoyl-CoA hydro-lyase (EC 4.2.1.17), encoded by (peg.2051) or (peg.2422) or (peg.2735) or (peg.3519) or (peg.3611) or (peg.4101) or (peg.4294) or (peg.4321) or (peg.4330) or (peg.4339) or (peg.4341) or (peg.4875) or (peg.5754) or (peg.6492) or (peg.6894) or (peg.7174) or (peg.7376) or (peg.7378) or (peg.7644) or (peg.7993) or (peg.8154) or (peg.8193).